pyruvate fermentation to (S)-acetoin in an organism or community that the file does not name
Subsystem of output_pathwaytools_CFT073 (PaulineGHG/aucomana), a genome-scale metabolic model of an organism or community that the file does not name. It holds 3 reactions and 7 genes.

reaction | equation | compartment | EC | gene rule | PMID
ACETOLACTSYN-RXN: Acetolactate synthase isozyme III | H+ + 2 pyruvate => (S)-2-acetolactate + CO2 | cytosol | - | (c4691) or (c0096) or (c4596) or (c0095) or (c4595) or (c4690) | -
RXN-6081 | (S)-2-acetolactate + an oxidized unknown electron carrier + H+ => diacetyl + CO2 + a reduced unknown two electron carrier | cytosol | - | - | -
RXN-11032: Oxidoreductase ucpA | diacetyl + NADH + H+ => (S)-acetoin + NAD+ | cytosol | - | c2960 | -